O-glycan degradation in Helicobacter pylori Hp H 18
Subsystem of AGORA2 Helicobacter pylori Hp H 18, a genome-scale metabolic model of Helicobacter pylori Hp H 18, version 2.01. It holds 4 reactions and 1 gene.
Reactions are grouped by the subsystem they have in other AGORA2 strains.

reaction | equation | compartment | EC | gene rule | PMID
GD1b synthase | CMP-N-acetyl-beta-neuraminate(2-) + ganglioside GM1 ⇌ CMP + GD1b + H+ | cytoplasm | - | AYS30_RS05555 | -
GD2 synthase | N-Acetyl-D-galactosaminyl-1,4-beta-N-acetylneuraminyl-2,3-alpha-D- galactosyl-1,4-beta-D-glucosylceramide + CMP-N-acetyl-beta-neuraminate(2-) ⇌ CMP + GD2 + H+ | cytoplasm | - | AYS30_RS05555 | -
GQ1 synthase | CMP-N-acetyl-beta-neuraminate(2-) + GT1a ⇌ CMP + GQ1 + H+ | cytoplasm | - | AYS30_RS05555 | -
GT1b synthase | CMP-N-acetyl-beta-neuraminate(2-) + N-acetylneuraminosyl-D-galactosyl-N-acetyl-D-galactosaminyl-(N-acetylneuraminosyl)-D-galactosyl-D-glucosylceramide dianion ⇌ CMP + GT1b + H+ | cytoplasm | - | AYS30_RS05555 | -